One subsystem of Roseburia intestinalis L1-82 (danielriosgarza/hungerGamesModel), a genome-scale metabolic model of Roseburia intestinalis: 17 reactions and 20 genes.

reaction | equation | compartment | EC | gene rule | PMID
acetylornithine transaminase | N(2)-acetyl-L-ornithine + 2-Oxoglutarate <-> 2-acetamido-5-oxopentanoate + L-glutamate(1-) | cytoplasm | 2.6.1.11 | 536231.5.peg.2942 | -
glutamate 5-kinase | ATP + L-glutamate(1-) -> ADP + L-Glutamate 5-phosphate | cytoplasm | 2.7.2.11 | 536231.5.peg.710 | -
Glutamate-5-semialdehyde dehydrogenase, reversible | L-Glutamate 5-phosphate + H+ + NADPH <-> L-Glutamate 5-semialdehyde + NADP+ + phosphate | cytoplasm | - | 536231.5.peg.713 | -
ornithine transacetylase | N(2)-acetyl-L-ornithine + L-glutamate(1-) <-> N-acetyl-L-glutamate(2-) + Ornithine | cytoplasm | 2.3.1.35 | 536231.5.peg.2944 | -
acetylglutamate kinase | N-acetyl-L-glutamate(2-) + ATP -> N-acetyl-L-gamma-glutamyl phosphate(3-) + ADP | cytoplasm | 2.7.2.8 | 536231.5.peg.2943 | -
allophanate hydrolase | Allophanate + H2O + 3 H+ -> 2 CO2 + 2 Ammonium | cytoplasm | 3.5.1.54 | 536231.5.peg.1211 | -
arginine decarboxylase | L-argininium(1+) + H+ -> agmatinium(2+) + CO2 | cytoplasm | 4.1.1.19 | 536231.5.peg.1189 or 536231.5.peg.1695 | -
Agmantine deiminase | agmatinium(2+) + H2O -> N-Carbamoylputrescine + Ammonium | cytoplasm | - | 536231.5.peg.1699 | -
N-Carbamoylputrescine amidase | H2O + 2 H+ + N-Carbamoylputrescine -> CO2 + Ammonium + Putrescine | cytoplasm | - | 536231.5.peg.1700 | -
Carbamate kinase | ATP + CO2 + Ammonium -> ADP + Carbamoyl phosphate + 2 H+ | cytoplasm | - | 536231.5.peg.2776 | -
N-acetylornithine carbamoyltransferase | N(2)-acetyl-L-ornithine + Carbamoyl phosphate -> N-Acetyl-L-citrulline + phosphate | cytoplasm | - | 536231.5.peg.192 | -
L-Erythro-4-Hydroxyglutamate:2-Oxoglutarate Aminotransferase | 2-Oxoglutarate + erythro-4-hydroxy-L-glutamate(1-) -> 4-hydroxy-2-oxoglutarate(2-) + L-glutamate(1-) | cytoplasm | 2.6.1.23 | 536231.5.peg.107 or 536231.5.peg.1072 or 536231.5.peg.2804 or 536231.5.peg.506 | -
2-dehydro-3-deoxy-phosphogluconate aldolase | 4-hydroxy-2-oxoglutarate(2-) <-> glyoxylate + pyruvate | cytoplasm | 4.1.3.16, 4.1.3.42 | 536231.5.peg.283 | -
methylthioadenosine nucleosidase | 5-Methylthioadenosine + H2O -> 5-Methylthio-D-ribose + Adenine | cytoplasm | 3.2.2.16, 3.2.2.9 | 536231.5.peg.1294 | -
5-Methylthioribose-1-Phosphate Isomerase | 5-Methylthio-5-deoxy-D-ribose 1-phosphate <-> 5-Methylthio-5-deoxy-D-ribulose 1-phosphate | cytoplasm | 5.3.1.23 | 536231.5.peg.3108 | -
L-ProlineNADP+ 5-oxidoreductase | NADP+ + L-proline <-> 1-Pyrroline-5-carboxylate + 2 H+ + NADPH | cytoplasm | - | 536231.5.peg.511 | -
L-ProlineNAD+ 5-Oxidoreductase | NAD+ + L-proline -> 1-Pyrroline-5-carboxylate + 2 H+ + NADH | cytoplasm | 1.5.1.2, 1.5.99.8 | 536231.5.peg.511 | -

Genes: 536231.5.peg.2943, 536231.5.peg.192, 536231.5.peg.2942, 536231.5.peg.1699, 536231.5.peg.1211, 536231.5.peg.1189, 536231.5.peg.1695, 536231.5.peg.2776, 536231.5.peg.283, 536231.5.peg.107, 536231.5.peg.1072, 536231.5.peg.2804, 536231.5.peg.506, 536231.5.peg.713, 536231.5.peg.710, 536231.5.peg.1294, 536231.5.peg.3108, 536231.5.peg.1700, 536231.5.peg.2944, 536231.5.peg.511

Subsystem: Arginine and proline metabolism